Ubiquinone and other terpenoid-quinone biosynthesis in Pseudoalteromonas phenolica
Subsystem of KBase model GCF_001444405.1, a genome-scale metabolic model of Pseudoalteromonas phenolica. It holds 15 reactions and 14 genes.
The model file names no subsystems; reactions are grouped by the subsystem or pathway that their identifiers have in BiGG, VMH, KEGG or MetaCyc, so a group may be only a fragment of its pathway.

1. L-Tyrosine:2-oxoglutarate aminotransferase, EC 2.6.1.1, 2.6.1.5, 2.6.1.57
   2-Oxoglutarate + L-Tyrosine <-> L-Glutamate + p-hydroxyphenylpyruvate  (cytosol)
   Genes: (PP2015_RS04250 and PP2015_RS20050 and PP2015_RS12640) or PP2015_RS21355
   KEGG R00734

2. 4-Hydroxyphenylpyruvate:oxygen oxidoreductase (hydroxylating,decarboxylating), EC 1.13.11.27
   O2 + p-hydroxyphenylpyruvate <-> CO2 + Homogentisate  (cytosol)
   Genes: PP2015_RS05180
   KEGG R02521

3. chorismate pyruvate-lyase (4-hydroxybenzoate-forming), EC 4.1.3.40
   Chorismate -> Pyruvate + 4-Hydroxybenzoate  (cytosol)
   Genes: PP2015_RS03675 and PP2015_RS02405
   KEGG R01302

4. solanesyl-diphosphate:4-hydroxybenzoate nonaprenyltransferase, EC 2.5.1.39
   4-Hydroxybenzoate + Solanesyl diphosphate <-> PPi + H+ + Nonaprenyl-4-hydroxybenzoate  (cytosol)
   Genes: PP2015_RS03680
   KEGG R07273

5. all-trans-octaprenyl-diphosphate:4-hydroxybenzoate 3-octaprenyltransferase, EC 2.5.1.-, 2.5.1.39
   4-Hydroxybenzoate + Farnesylfarnesylgeraniol -> PPi + H+ + 3-Octaprenyl-4-hydroxybenzoate  (cytosol)
   Genes: PP2015_RS03680
   KEGG R05615

6. 3-octaprenyl-4-hydroxybenzoate carboxy-lyase, EC 4.1.1.-
   H+ + 3-Octaprenyl-4-hydroxybenzoate -> CO2 + 2-Octaprenylphenol  (cytosol)
   Genes: PP2015_RS00350 or PP2015_RS14575
   KEGG R04986

7. rxn03394, EC 1.14.13.-
   NADPH + O2 + H+ + 2-Octaprenylphenol -> H2O + NADP + 2-Octaprenyl-6-hydroxyphenol  (cytosol)
   Genes: PP2015_RS16455
   KEGG R04987

8. S-adenosyl-L-methionine:3-(all-trans-octaprenyl)benzene-1,2-diol 2-O-methyltransferase, EC 2.1.1.222
   S-Adenosyl-L-methionine + 2-Octaprenyl-6-hydroxyphenol <-> S-Adenosyl-homocysteine + H+ + 2-Octaprenyl-6-methoxyphenol  (cytosol)
   Genes: PP2015_RS07740
   KEGG R04988

9. 3-demethylubiquinone-9 3-o-methyltransferase, EC 2.1.1.64
   S-Adenosyl-L-methionine + 2-Octaprenyl-3-methyl-5-hydroxy-6-methoxy-1,4-benzoquinone <-> S-Adenosyl-homocysteine + H+ + Ubiquinone-8  (cytosol)
   Genes: PP2015_RS07740
   KEGG R05614

10. Chorismate hydroxymutase, EC 5.4.4.2, 5.4.99.6
   Chorismate <-> Isochorismate  (cytosol)
   Genes: PP2015_RS05635
   KEGG R01717

11. rxn03397_c0, EC 2.1.1.201
   S-Adenosyl-L-methionine + 2-Octaprenyl-6-methoxy-1,4-benzoquinone -> S-Adenosyl-homocysteine + H+ + 2-Octaprenyl-3-methyl-6-methoxy-1,4-benzoquinone  (cytosol)
   KEGG R04990

12. 2-Octaprenyl-3-methyl-6-methoxy-1,4-benzoquinone ,NADPH2:oxygen oxidoreductase, EC 1.14.13.-
   NADPH + O2 + H+ + 2-Octaprenyl-3-methyl-6-methoxy-1,4-benzoquinone -> H2O + NADP + 2-Octaprenyl-3-methyl-5-hydroxy-6-methoxy-1,4-benzoquinone  (cytosol)
   Genes: PP2015_RS13525
   KEGG R06146

13. (1R,6R)-6-hydroxy-2-succinylcyclohexa-2,4-diene-1-carboxylate hydrolyase (2-succinylbenzoate-forming), EC 4.2.1.113
   SHCHC -> H2O + Succinylbenzoate  (cytosol)
   KEGG R04031

14. O-Succinylbenzoate:CoA ligase (AMP-forming), EC 6.2.1.26
   ATP + CoA + Succinylbenzoate -> PPi + AMP + H+ + Succinylbenzoyl-CoA  (cytosol)
   KEGG R04030

15. O-Succinylbenzoyl-CoA 1,4-dihydroxy-2-naphthoate-lyase, EC 4.1.3.36
   Succinylbenzoyl-CoA -> CoA + 1-4-Dihydroxy-2-naphthoate  (cytosol)
   KEGG R04150